One subsystem of AGORA 1.03 Eubacterium biforme DSM 3989, a genome-scale metabolic model of Eubacterium biforme DSM 3989: 3 reactions and 7 genes.

1. 2-Oxobutanoate formate lyase, EC 2.3.1, 2.3.1.54
   2-Oxobutanoate + CoA → Formate + Propanoyl-CoA  (cytosol)
   Genes: 518637.5.peg.1666 or 518637.5.peg.1676 or 518637.5.peg.1792 or 518637.5.peg.1894 or 518637.5.peg.483

2. Phosphate acetyltransferase, EC 2.3.1.222, 2.3.1.8
   phosphate + Propanoyl-CoA → CoA + Propanoyl phosphate  (cytosol)
   Genes: 518637.5.peg.839

3. Propionate kinase, EC 2.7.2.15
   ADP + Propanoyl phosphate ⇌ ATP + propionate  (cytosol)
   Genes: 518637.5.peg.1923

Genes: 518637.5.peg.1666, 518637.5.peg.1676, 518637.5.peg.1792, 518637.5.peg.1894, 518637.5.peg.483, 518637.5.peg.1923, 518637.5.peg.839

Subsystem: Propanoate metabolism